Pathway: Carbon metabolism - Micromonospora halotolerans
KEGG pathway mhaw01200
Organism: Micromonospora halotolerans (Prokaryotes > Bacteria > Actinomycetota > Micromonospora)
Projected from a reference pathway through KEGG orthologs, so not all of it need apply to this organism.
Class: Pathway map

Carbon metabolism is the most basic aspect of life. This map presents an overall view of central carbon metabolism, where the number of carbons is shown for each compound denoted by a circle, excluding a cofactor (CoA, CoM, THF, or THMPT) that is replaced by an asterisk. The map contains carbon utilization pathways of glycolysis (map00010), pentose phosphate pathway (map00030), and citrate cycle (map00020), and six known carbon fixation pathways (map00710 and map00720) as well as some pathways of methane metabolism (map00680). The six carbon fixation pathways are: (1) reductive pentose phosphate cycle (Calvin cycle) in plants and cyanobacteria that perform oxygenic photosynthesis, (2) reductive citrate cycle in photosynthetic green sulfur bacteria and some chemolithoautotrophs, (3) 3-hydroxypropionate bi-cycle in photosynthetic green nonsulfur bacteria, two variants of 4-hydroxybutyrate pathways in Crenarchaeota called (4) hydroxypropionate-hydroxybutyrate cycle and (5) dicarboxylate-hydroxybutyrate cycle, and (6) reductive acetyl-CoA pathway in methanogenic bacteria.

Pentose phosphate pathway (Pentose phosphate cycle) (module M00004, complete in this genome)
1. beta-D-Glucose 6-phosphate => D-Glucono-1,5-lactone 6-phosphate. beta-D-Glucose 6-phosphate + NADP+ <=> D-Glucono-1,5-lactone 6-phosphate + NADPH + H+ (R02736, EC 1.1.1.363, 1.1.1.49). Catalysed by glucose-6-phosphate 1-dehydrogenase: zwf (RMN56_21680). Alternatively: beta-D-Glucose 6-phosphate + NAD+ <=> D-Glucono-1,5-lactone 6-phosphate + NADH + H+ (R10907, EC 1.1.1.363). Catalysed by glucose-6-phosphate 1-dehydrogenase: zwf.
2. D-Glucono-1,5-lactone 6-phosphate => 6-Phospho-D-gluconate. D-Glucono-1,5-lactone 6-phosphate + H2O <=> 6-Phospho-D-gluconate (R02035, EC 3.1.1.31). Catalysed by 6-phosphogluconolactonase: pgl (RMN56_21670); 6-phosphogluconolactonase: RMN56_17465.
3. 6-Phospho-D-gluconate => D-Ribulose 5-phosphate. 6-Phospho-D-gluconate + NADP+ <=> D-Ribulose 5-phosphate + CO2 + NADPH + H+ (R01528, EC 1.1.1.44). Catalysed by 6-phosphogluconate dehydrogenase: gnd (RMN56_11675), gndA (RMN56_18590). Alternatively: 6-Phospho-D-gluconate + NAD+ <=> D-Ribulose 5-phosphate + CO2 + NADH + H+ (R10221, EC 1.1.1.343). Catalysed by 6-phosphogluconate dehydrogenase: gnd, gndA.
4. D-Ribulose 5-phosphate <=> D-Xylulose 5-phosphate (R01529, EC 5.1.3.1). Catalysed by ribulose-phosphate 3-epimerase: rpe (RMN56_00260).
5. From the product of step 3: D-Ribulose 5-phosphate <=> D-Ribose 5-phosphate. D-Ribose 5-phosphate <=> D-Ribulose 5-phosphate (R01056, EC 5.3.1.6). Catalysed by ribose 5-phosphate isomerase B: RMN56_18060.
6. D-Ribose 5-phosphate + D-Xylulose 5-phosphate <=> Sedoheptulose 7-phosphate + D-Glyceraldehyde 3-phosphate. Sedoheptulose 7-phosphate + D-Glyceraldehyde 3-phosphate <=> D-Ribose 5-phosphate + D-Xylulose 5-phosphate (R01641, EC 2.2.1.1). Catalysed by transketolase: RMN56_12425, RMN56_12430, tkt (RMN56_21695), RMN56_26025.
7. Sedoheptulose 7-phosphate + D-Glyceraldehyde 3-phosphate <=> D-Erythrose 4-phosphate + D-Fructose 6-phosphate (R08575, EC 2.2.1.2). Catalysed by transaldolase: tal (RMN56_21690).
8. D-Erythrose 4-phosphate + D-Xylulose 5-phosphate <=> D-Fructose 6-phosphate + D-Glyceraldehyde 3-phosphate. D-Fructose 6-phosphate + D-Glyceraldehyde 3-phosphate <=> D-Erythrose 4-phosphate + D-Xylulose 5-phosphate (R01067, EC 2.2.1.1). Catalysed by transketolase: RMN56_12425, RMN56_12430, tkt, RMN56_26025.
9. D-Fructose 6-phosphate <=> alpha-D-Glucose 6-phosphate. alpha-D-Glucose 6-phosphate <=> D-Fructose 6-phosphate (R13199, EC 5.3.1.9). Catalysed by glucose-6-phosphate isomerase: RMN56_21685, pgi (RMN56_23795); glucose/mannose-6-phosphate isomerase: RMN56_06635.
10. alpha-D-Glucose 6-phosphate <=> beta-D-Glucose 6-phosphate (R02739, EC 5.3.1.9). Catalysed by glucose-6-phosphate isomerase: RMN56_21685, pgi; glucose/mannose-6-phosphate isomerase: RMN56_06635.

Glycolysis (Embden-Meyerhof pathway), glucose => pyruvate (module M00001, complete in this genome)
1. alpha-D-Glucose => alpha-D-Glucose 6-phosphate. ATP + alpha-D-Glucose <=> ADP + alpha-D-Glucose 6-phosphate (R01786, EC 2.7.1.2). Catalysed by glucokinase: RMN56_04755, RMN56_13835, RMN56_20405, RMN56_28005, RMN56_28115. Alternatively: Polyphosphate + alpha-D-Glucose <=> Polyphosphate + alpha-D-Glucose 6-phosphate (R02189, EC 2.7.1.63). Catalysed by polyphosphate glucokinase: RMN56_14770.
2. alpha-D-Glucose 6-phosphate <=> D-Fructose 6-phosphate. Reaction R13199 (RMN56_21685, pgi, RMN56_06635), as in step 9 of module M00004.
3. D-Fructose 6-phosphate => D-Fructose 1,6-bisphosphate. ATP + D-Fructose 6-phosphate <=> ADP + D-Fructose 1,6-bisphosphate (R00756, EC 2.7.1.11). Catalysed by ATP-dependent phosphofructokinase / diphosphate-dependent phosphofructokinase: RMN56_20465.
4. D-Fructose 1,6-bisphosphate <=> Glycerone phosphate + D-Glyceraldehyde 3-phosphate (R01068, EC 4.1.2.13). Catalysed by fructose-bisphosphate aldolase, class II: fbaA (RMN56_10770).
5. Glycerone phosphate <=> D-Glyceraldehyde 3-phosphate. D-Glyceraldehyde 3-phosphate <=> Glycerone phosphate (R01015, EC 5.3.1.1). Catalysed by triosephosphate isomerase (TIM): tpiA (RMN56_21655).
6. D-Glyceraldehyde 3-phosphate <=> 3-Phospho-D-glyceroyl phosphate. D-Glyceraldehyde 3-phosphate + Orthophosphate + NAD+ <=> 3-Phospho-D-glyceroyl phosphate + NADH + H+ (R01061, EC 1.2.1.12). Catalysed by glyceraldehyde 3-phosphate dehydrogenase (phosphorylating): gap (RMN56_21645).
7. 3-Phospho-D-glyceroyl phosphate <=> 3-Phospho-D-glycerate. ATP + 3-Phospho-D-glycerate <=> ADP + 3-Phospho-D-glyceroyl phosphate (R01512, EC 2.7.2.3). Catalysed by phosphoglycerate kinase: RMN56_21650.
8. 3-Phospho-D-glycerate <=> 2-Phospho-D-glycerate. 2-Phospho-D-glycerate <=> 3-Phospho-D-glycerate (R01518, EC 5.4.2.11). Catalysed by 2,3-bisphosphoglycerate-dependent phosphoglycerate mutase: RMN56_14440, RMN56_29285.
9. 2-Phospho-D-glycerate <=> Phosphoenolpyruvate. 2-Phospho-D-glycerate <=> Phosphoenolpyruvate + H2O (R00658, EC 4.2.1.11). Catalysed by enolase 1/2/3: eno (RMN56_07225).
10. Phosphoenolpyruvate => Pyruvate. ATP + Pyruvate <=> ADP + Phosphoenolpyruvate (R00200, EC 2.7.1.40). Catalysed by pyruvate kinase: pyk (RMN56_21310).

Citrate cycle (TCA cycle, Krebs cycle) (module M00009, complete in this genome)
1. Acetyl-CoA + Oxaloacetate <=> Citrate. Citrate + CoA <=> Acetyl-CoA + H2O + Oxaloacetate (R00351, EC 2.3.3.1). Catalysed by citrate synthase: RMN56_09005, RMN56_31830.
2. Citrate => Isocitrate. Citrate <=> cis-Aconitate + H2O (R01325, EC 4.2.1.3). Catalysed by aconitate hydratase: RMN56_22000. Then: Isocitrate <=> cis-Aconitate + H2O (R01900, EC 4.2.1.3). Catalysed by aconitate hydratase: RMN56_22000. Alternatively: Citrate <=> Isocitrate (R01324, EC 4.2.1.3). Catalysed by aconitate hydratase: RMN56_22000.
3. Isocitrate => 2-Oxoglutarate. Isocitrate + NADP+ <=> Oxalosuccinate + NADPH + H+ (R01899, EC 1.1.1.42). Catalysed by isocitrate dehydrogenase: RMN56_16010. Then: Oxalosuccinate <=> 2-Oxoglutarate + CO2 (R00268, EC 1.1.1.42). Catalysed by isocitrate dehydrogenase: RMN56_16010. Alternatively: Isocitrate + NADP+ <=> 2-Oxoglutarate + CO2 + NADPH + H+ (R00267, EC 1.1.1.42). Catalysed by isocitrate dehydrogenase: RMN56_16010.
4. 2-Oxoglutarate + Enzyme N6-(lipoyl)lysine => [Dihydrolipoyllysine-residue succinyltransferase] S-succinyldihydrolipoyllysine. 2-Oxoglutarate + Thiamin diphosphate <=> 3-Carboxy-1-hydroxypropyl-ThPP + CO2 (R00621, EC 1.2.4.2). Catalysed by multifunctional 2-oxoglutarate metabolism enzyme: RMN56_16765. Then: 3-Carboxy-1-hydroxypropyl-ThPP + Enzyme N6-(lipoyl)lysine <=> [Dihydrolipoyllysine-residue succinyltransferase] S-succinyldihydrolipoyllysine + Thiamin diphosphate (R03316, EC 1.2.4.2). Catalysed by multifunctional 2-oxoglutarate metabolism enzyme: RMN56_16765. Alternatively: 2-Oxoglutarate + Enzyme N6-(lipoyl)lysine <=> [Dihydrolipoyllysine-residue succinyltransferase] S-succinyldihydrolipoyllysine + CO2 (R01700, EC 1.2.4.2). Catalysed by multifunctional 2-oxoglutarate metabolism enzyme: RMN56_16765.
5. [Dihydrolipoyllysine-residue succinyltransferase] S-succinyldihydrolipoyllysine => Succinyl-CoA + Enzyme N6-(dihydrolipoyl)lysine. Succinyl-CoA + Enzyme N6-(dihydrolipoyl)lysine <=> CoA + [Dihydrolipoyllysine-residue succinyltransferase] S-succinyldihydrolipoyllysine (R02570, EC 2.3.1.61). Catalysed by multifunctional 2-oxoglutarate metabolism enzyme: RMN56_16765.
6. Enzyme N6-(dihydrolipoyl)lysine => Enzyme N6-(lipoyl)lysine. Enzyme N6-(dihydrolipoyl)lysine + NAD+ <=> Enzyme N6-(lipoyl)lysine + NADH + H+ (R07618, EC 1.8.1.4). Catalysed by dihydrolipoyl dehydrogenase: lpdA (RMN56_20125).
- Alternative to steps 4-5: 2-Oxoglutarate <=> Succinyl-CoA. 2 Reduced ferredoxin + Succinyl-CoA + CO2 + 2 H+ <=> 2 Oxidized ferredoxin + 2-Oxoglutarate + CoA (R01197, EC 1.2.7.11, 1.2.7.3). Catalysed by 2-oxoglutarate/2-oxoacid ferredoxin oxidoreductase subunit alpha: RMN56_08425; 2-oxoglutarate/2-oxoacid ferredoxin oxidoreductase subunit beta: RMN56_08430.
7. Succinyl-CoA <=> Succinate. ATP + Succinate + CoA <=> ADP + Orthophosphate + Succinyl-CoA (R00405, EC 6.2.1.5). Catalysed by succinyl-CoA synthetase alpha subunit: sucD (RMN56_15930); succinyl-CoA synthetase beta subunit: sucC (RMN56_15925).
8. Succinate <=> Fumarate. Quinone + Succinate <=> Hydroquinone + Fumarate (R02164, EC 1.3.5.1). Catalysed by succinate dehydrogenase flavoprotein subunit: RMN56_01390, RMN56_16200; succinate dehydrogenase iron-sulfur subunit: RMN56_01395, RMN56_16195; succinate dehydrogenase cytochrome b subunit: RMN56_01385.
9. Fumarate <=> (S)-Malate. (S)-Malate <=> Fumarate + H2O (R01082, EC 4.2.1.2). Catalysed by fumarate hydratase, class I: RMN56_13620; fumarate hydratase, class II: RMN56_13630.
10. (S)-Malate <=> Oxaloacetate. (S)-Malate + NAD+ <=> Oxaloacetate + NADH + H+ (R00342, EC 1.1.1.37). Catalysed by malate dehydrogenase: mdh (RMN56_16000).

Glycine cleavage system (module M00621, complete in this genome)
1. Glycine + Lipoylprotein <=> [Protein]-S8-aminomethyldihydrolipoyllysine + CO2 (R03425, EC 1.4.4.2). Catalysed by glycine cleavage system P protein (glycine dehydrogenase): gcvP (RMN56_26700).
2. [Protein]-S8-aminomethyldihydrolipoyllysine + Tetrahydrofolate <=> Dihydrolipoylprotein + 5,10-Methylenetetrahydrofolate + Ammonia (R04125, EC 2.1.2.10). Catalysed by glycine cleavage system T protein (aminomethyltransferase): gcvT (RMN56_20140).
3. Dihydrolipoylprotein => Lipoylprotein. Dihydrolipoylprotein + NAD+ <=> Lipoylprotein + NADH + H+ (R03815, EC 1.8.1.4). Catalysed by dihydrolipoyl dehydrogenase: lpdA.
4. From the substrate of step 2: Glycine + Tetrahydrofolate => Ammonia + 5,10-Methylenetetrahydrofolate. Glycine + Tetrahydrofolate + NAD+ <=> 5,10-Methylenetetrahydrofolate + Ammonia + CO2 + NADH + H+ (R01221, EC 1.4.1.27). Catalysed by glycine cleavage system P protein (glycine dehydrogenase): gcvP; dihydrolipoyl dehydrogenase: lpdA; glycine cleavage system T protein (aminomethyltransferase): gcvT; glycine cleavage system H protein: gcvH (RMN56_26640).

Phosphate acetyltransferase-acetate kinase pathway, acetyl-CoA => acetate (module M00579, complete in this genome)
1. Acetyl-CoA <=> Acetyl phosphate. Acetyl-CoA + Orthophosphate <=> CoA + Acetyl phosphate (R00230, EC 2.3.1.8). Catalysed by phosphate acetyltransferase: pta (RMN56_16735).
2. Acetyl phosphate <=> Acetate. ATP + Acetate <=> ADP + Acetyl phosphate (R00315, EC 2.7.2.1). Catalysed by acetate kinase: RMN56_16730.

Reductive pentose phosphate cycle (Calvin cycle) (module M00165, partly present)
1. CO2 + D-Ribulose 1,5-bisphosphate => 3-Phospho-D-glycerate. Reaction R00024. No gene is listed for this step.
2. 3-Phospho-D-glycerate <=> 3-Phospho-D-glyceroyl phosphate. Reaction R01512 (RMN56_21650), as in step 7 of module M00001.
3. 3-Phospho-D-glyceroyl phosphate <=> D-Glyceraldehyde 3-phosphate. Reaction R01061 (gap), as in step 6 of module M00001.
4. D-Glyceraldehyde 3-phosphate <=> Glycerone phosphate. Reaction R01015 (tpiA), as in step 5 of module M00001.
5. D-Glyceraldehyde 3-phosphate + Glycerone phosphate <=> D-Fructose 1,6-bisphosphate. Reaction R01068 (fbaA), as in step 4 of module M00001.
6. D-Fructose 1,6-bisphosphate => D-Fructose 6-phosphate. D-Fructose 1,6-bisphosphate + H2O <=> D-Fructose 6-phosphate + Orthophosphate (R00762, EC 3.1.3.11). Catalysed by fructose-1,6-bisphosphatase II: glpX (RMN56_07330).
7. D-Fructose 6-phosphate + D-Glyceraldehyde 3-phosphate <=> D-Erythrose 4-phosphate + D-Xylulose 5-phosphate. Reaction R01067 (RMN56_12425, RMN56_12430, tkt, RMN56_26025), as in step 8 of module M00004.
8. D-Erythrose 4-phosphate + Glycerone phosphate => Sedoheptulose 1,7-bisphosphate. Sedoheptulose 1,7-bisphosphate <=> Glycerone phosphate + D-Erythrose 4-phosphate (R01829, EC 4.1.2.13). Catalysed by fructose-bisphosphate aldolase, class II: fbaA.
9. From the product of step 7: D-Erythrose 4-phosphate + D-Fructose 6-phosphate <=> Sedoheptulose 7-phosphate + D-Glyceraldehyde 3-phosphate. Reaction R08575 (tal), as in step 7 of module M00004.
10. From the product of step 8: Sedoheptulose 1,7-bisphosphate => Sedoheptulose 7-phosphate. Reaction R01845. No gene is listed for this step.
11. Sedoheptulose 7-phosphate + D-Glyceraldehyde 3-phosphate <=> D-Ribose 5-phosphate + D-Xylulose 5-phosphate. Reaction R01641 (RMN56_12425, RMN56_12430, tkt, RMN56_26025), as in step 6 of module M00004.
12. D-Ribose 5-phosphate <=> D-Ribulose 5-phosphate. Reaction R01056 (RMN56_18060), as in step 5 of module M00004.
13. From the product of step 11: D-Xylulose 5-phosphate <=> D-Ribulose 5-phosphate. Reaction R01529 (rpe), as in step 4 of module M00004.
14. D-Ribulose 5-phosphate => D-Ribulose 1,5-bisphosphate. Reaction R01523. No gene is listed for this step.

Reductive citrate cycle (Arnon-Buchanan cycle) (module M00173, partly present)
1. Acetyl-CoA <=> Pyruvate. 2 Reduced ferredoxin + Acetyl-CoA + CO2 + 2 H+ <=> 2 Oxidized ferredoxin + Pyruvate + CoA (R01196, EC 1.2.7.11). Catalysed by 2-oxoglutarate/2-oxoacid ferredoxin oxidoreductase subunit alpha: RMN56_08425; 2-oxoglutarate/2-oxoacid ferredoxin oxidoreductase subunit beta: RMN56_08430.
2. Pyruvate => Phosphoenolpyruvate. ATP + Pyruvate + Orthophosphate <=> AMP + Phosphoenolpyruvate + Diphosphate (R00206, EC 2.7.9.1). Catalysed by pyruvate, orthophosphate dikinase: ppdK (RMN56_18730).
3. Phosphoenolpyruvate => Oxaloacetate. Orthophosphate + Oxaloacetate <=> H2O + Phosphoenolpyruvate + CO2 (R00345, EC 4.1.1.31). Catalysed by phosphoenolpyruvate carboxylase: ppc (RMN56_07280).
4. Oxaloacetate <=> (S)-Malate. Reaction R00342 (mdh), as in step 10 of module M00009.
5. (S)-Malate <=> Fumarate. Reaction R01082 (RMN56_13620, RMN56_13630), as in step 9 of module M00009.
6. Fumarate <=> Succinate. Reaction R02164 (RMN56_01390, RMN56_16200, RMN56_01395, RMN56_16195, RMN56_01385), as in step 8 of module M00009.
7. Succinate <=> Succinyl-CoA. Reaction R00405 (sucD, sucC), as in step 7 of module M00009.
8. Succinyl-CoA <=> 2-Oxoglutarate. Reaction R01197 (RMN56_08425, RMN56_08430), as in the alternative to steps 4-5 of module M00009.
9. 2-Oxoglutarate <=> Isocitrate. Reaction R00267 (RMN56_16010), as in step 3 of module M00009.
10. Isocitrate => cis-Aconitate. Reaction R01900 (RMN56_22000), as in step 2 of module M00009.
11. cis-Aconitate => Citrate. Reaction R01325 (RMN56_22000), as in step 2 of module M00009.
12. Citrate => (3S)-Citryl-CoA. Reaction R01322. No gene is listed for this step.
13. (3S)-Citryl-CoA => Oxaloacetate + Acetyl-CoA. Reaction R00354. No gene is listed for this step.

Semi-phosphorylative Entner-Doudoroff pathway, gluconate => glycerate-3P (module M00308, partly present)
1. D-Gluconic acid => 2-Dehydro-3-deoxy-D-gluconate. Reaction R01538. No gene is listed for this step.
2. 2-Dehydro-3-deoxy-D-gluconate => 2-Dehydro-3-deoxy-6-phospho-D-gluconate. ATP + 2-Dehydro-3-deoxy-D-gluconate <=> ADP + 2-Dehydro-3-deoxy-6-phospho-D-gluconate (R01541, EC 2.7.1.45). Catalysed by 2-dehydro-3-deoxygluconokinase: RMN56_24045, RMN56_26075.
3. 2-Dehydro-3-deoxy-6-phospho-D-gluconate <=> D-Glyceraldehyde 3-phosphate + Pyruvate (R05605, EC 4.1.2.14). Catalysed by 2-dehydro-3-deoxyphosphogluconate aldolase / (4S)-4-hydroxy-2-oxoglutarate aldolase: RMN56_24050, RMN56_26070.
4. D-Glyceraldehyde 3-phosphate <=> 3-Phospho-D-glyceroyl phosphate. Reaction R01061 (gap), as in step 6 of module M00001.
5. 3-Phospho-D-glyceroyl phosphate <=> 3-Phospho-D-glycerate. Reaction R01512 (RMN56_21650), as in step 7 of module M00001.

Serine biosynthesis, glycerate-3P => serine (module M00020, partly present)
1. 3-Phospho-D-glycerate => 3-Phosphonooxypyruvate. 3-Phospho-D-glycerate + NAD+ <=> 3-Phosphonooxypyruvate + NADH + H+ (R01513, EC 1.1.1.95). Catalysed by D-3-phosphoglycerate dehydrogenase / 2-oxoglutarate reductase: serA (RMN56_04960).
2. 3-Phosphonooxypyruvate => O-Phospho-L-serine. O-Phospho-L-serine + 2-Oxoglutarate <=> 3-Phosphonooxypyruvate + L-Glutamate (R04173, EC 2.6.1.52). Catalysed by phosphoserine aminotransferase: serC (RMN56_09010).
3. O-Phospho-L-serine => L-Serine. Reaction R00582. No gene is listed for this step.

Further reactions
- Acetyl-CoA => Malonyl-CoA. ATP + Acetyl-CoA + HCO3- <=> ADP + Orthophosphate + Malonyl-CoA (R00742, EC 6.4.1.2). Catalysed by acetyl-CoA carboxylase, biotin carboxylase subunit: RMN56_11380, RMN56_24380; acetyl-CoA carboxylase biotin carboxyl carrier protein: RMN56_16605, accB (RMN56_24375); acetyl-CoA/propionyl-CoA/long-chain acyl-CoA carboxylase, biotin carboxylase, biotin carboxyl carrier protein: RMN56_07520.
- Propanoyl-CoA => (S)-Methylmalonyl-CoA. ATP + Propanoyl-CoA + HCO3- <=> ADP + Orthophosphate + (S)-Methylmalonyl-CoA (R01859, EC 6.4.1.3). Catalysed by acetyl-CoA/propionyl-CoA/long-chain acyl-CoA carboxylase, biotin carboxylase, biotin carboxyl carrier protein: RMN56_07520; propionyl-CoA/long-chain acyl-CoA carboxylase carboxyl transferase subunit: RMN56_07435.
- (S)-Methylmalonyl-CoA => (R)-Methylmalonyl-CoA. (R)-Methylmalonyl-CoA <=> (S)-Methylmalonyl-CoA (R02765, EC 5.1.99.1). Catalysed by methylmalonyl-CoA/ethylmalonyl-CoA epimerase: mce (RMN56_17350).
- (R)-Methylmalonyl-CoA <=> Succinyl-CoA (R00833, EC 5.4.99.2). Catalysed by methylmalonyl-CoA mutase, N-terminal domain: RMN56_07610.
- Acetoacetyl-CoA <=> Acetyl-CoA. 2 Acetyl-CoA <=> CoA + Acetoacetyl-CoA (R00238, EC 2.3.1.9). Catalysed by acetyl-CoA C-acetyltransferase: RMN56_07100, RMN56_10655, RMN56_17365.
- (2S)-Ethylmalonyl-CoA <=> (2R)-Ethylmalonyl-CoA (R09979, EC 5.1.99.1). Catalysed by methylmalonyl-CoA/ethylmalonyl-CoA epimerase: mce.
- (2R)-Ethylmalonyl-CoA <=> (2S)-Methylsuccinyl-CoA (R09292, EC 5.4.99.63). Catalysed by ethylmalonyl-CoA mutase: RMN56_17265.
- Hydrogen peroxide => Oxygen. 2 Hydrogen peroxide <=> Oxygen + 2 H2O (R00009, EC 1.11.1.6). Catalysed by catalase: RMN56_01890.
- Glycine => L-Serine. 5,10-Methylenetetrahydrofolate + Glycine + H2O <=> Tetrahydrofolate + L-Serine (R00945, EC 2.1.2.1). Catalysed by glycine hydroxymethyltransferase: glyA (RMN56_17160), RMN56_24550.
- (S)-Malate <=> Pyruvate. (S)-Malate + NAD+ <=> Pyruvate + CO2 + NADH + H+ (R00214, EC 1.1.1.38). Catalysed by malate dehydrogenase (oxaloacetate-decarboxylating): RMN56_03615, RMN56_16700.
- Acetate => Acetyl-CoA. ATP + Acetate + CoA <=> AMP + Diphosphate + Acetyl-CoA (R00235, EC 6.2.1.1). Catalysed by acetyl-CoA synthetase: acs (RMN56_09565), RMN56_26165.
- 10-Formyltetrahydrofolate => 5,10-Methenyltetrahydrofolate. 5,10-Methenyltetrahydrofolate + H2O <=> 10-Formyltetrahydrofolate + H+ (R01655, EC 3.5.4.9). Catalysed by methylenetetrahydrofolate dehydrogenase (NADP+) / methenyltetrahydrofolate cyclohydrolase: RMN56_15995, RMN56_26765.
- 5,10-Methenyltetrahydrofolate => 5,10-Methylenetetrahydrofolate. 5,10-Methylenetetrahydrofolate + NADP+ <=> 5,10-Methenyltetrahydrofolate + NADPH (R01220, EC 1.5.1.5). Catalysed by methylenetetrahydrofolate dehydrogenase (NADP+) / methenyltetrahydrofolate cyclohydrolase: RMN56_15995, RMN56_26765.
- 5,10-Methylenetetrahydrofolate => 5-Methyltetrahydrofolate. 5-Methyltetrahydrofolate + NAD+ <=> 5,10-Methylenetetrahydrofolate + NADH + H+ (R07168, EC 1.5.1.54). Catalysed by methylenetetrahydrofolate reductase (NADH): metF (RMN56_20550).
- Propanoyl-CoA => Propenoyl-CoA. Propanoyl-CoA + Oxygen <=> Propenoyl-CoA + Hydrogen peroxide (R12356, EC 1.3.3.6). Catalysed by acyl-CoA oxidase: RMN56_30295.
- 3-Oxopropanoate => Acetyl-CoA. 3-Oxopropanoate + CoA + NAD+ <=> Acetyl-CoA + CO2 + NADH + H+ (R00705, EC 1.2.1.18, 1.2.1.27). Catalysed by malonate-semialdehyde dehydrogenase (acetylating) / methylmalonate-semialdehyde dehydrogenase: RMN56_22275, RMN56_28035.
- 3-Oxopropanoate => Acetyl-CoA. 3-Oxopropanoate + CoA + NADP+ <=> Acetyl-CoA + CO2 + NADPH + H+ (R00706, EC 1.2.1.18). Catalysed by malonate-semialdehyde dehydrogenase (acetylating) / methylmalonate-semialdehyde dehydrogenase: RMN56_22275, RMN56_28035.
- O-Acetyl-L-serine + Hydrogen sulfide => L-Cysteine. O-Acetyl-L-serine + Hydrogen sulfide <=> L-Cysteine + Acetate (R00897, EC 2.5.1.47). Catalysed by cysteine synthase: RMN56_09930.
- D-Ribose 5-phosphate <=> 5-Phospho-alpha-D-ribose 1-diphosphate. ATP + D-Ribose 5-phosphate <=> AMP + 5-Phospho-alpha-D-ribose 1-diphosphate (R01049, EC 2.7.6.1). Catalysed by ribose-phosphate pyrophosphokinase: RMN56_07910, RMN56_16520.
- (S)-Malate <=> Acetyl-CoA + Glyoxylate. (S)-Malate + CoA <=> Acetyl-CoA + H2O + Glyoxylate (R00472, EC 2.3.3.9). Catalysed by malate synthase: aceB (RMN56_22980).
- Pyruvate => Acetyl-CoA. Pyruvate + CoA + NAD+ <=> Acetyl-CoA + CO2 + NADH + H+ (R00209, EC 1.2.1.104). Catalysed by pyruvate dehydrogenase E1 component: RMN56_05065, aceE (RMN56_19405); dihydrolipoyl dehydrogenase: lpdA; pyruvate dehydrogenase E2 component (dihydrolipoyllysine-residue acetyltransferase): sucB (RMN56_20120).
- Butanoyl-CoA => Crotonoyl-CoA. Butanoyl-CoA + FAD <=> FADH2 + Crotonoyl-CoA (R01175, EC 1.3.3.6). Catalysed by acyl-CoA oxidase: RMN56_30295.
- Crotonoyl-CoA => Butanoyl-CoA. Butanoyl-CoA + NADP+ <=> Crotonoyl-CoA + NADPH + H+ (R09738, EC 1.3.1.86). Catalysed by crotonyl-CoA reductase: ccrA (RMN56_17345).
- (S)-3-Hydroxybutanoyl-CoA <=> Acetoacetyl-CoA. (S)-3-Hydroxybutanoyl-CoA + NADP+ <=> Acetoacetyl-CoA + NADPH + H+ (R01976, EC 1.1.1.157). Catalysed by 3-hydroxybutyryl-CoA dehydrogenase: RMN56_10530, RMN56_17245, RMN56_17305.
- 2-Oxoglutarate => Succinyl-CoA. 2-Oxoglutarate + CoA + NAD+ <=> Succinyl-CoA + CO2 + NADH + H+ (R08549, EC 1.2.1.105). Catalysed by dihydrolipoyl dehydrogenase: lpdA; multifunctional 2-oxoglutarate metabolism enzyme: RMN56_16765.
- alpha-D-Glucose 6-phosphate <=> beta-D-Fructose 6-phosphate (R02740, EC 5.3.1.9). Catalysed by glucose-6-phosphate isomerase: RMN56_21685, pgi; glucose/mannose-6-phosphate isomerase: RMN56_06635.
- L-Serine => Ammonia + Pyruvate. L-Serine <=> Pyruvate + Ammonia (R00220, EC 4.3.1.17, 4.3.1.19). Catalysed by L-serine dehydratase: RMN56_08960; threonine dehydratase: ilvA (RMN56_07005), RMN56_20480, RMN56_29680.
- Formate => CO2. Formate + NAD+ <=> H+ + CO2 + NADH (R00519, EC 1.17.1.9). Catalysed by formate dehydrogenase major subunit: fdh (RMN56_26530); formate dehydrogenase iron-sulfur subunit: RMN56_26535.
- D-Gluconic acid => 6-Phospho-D-gluconate. ATP + D-Gluconic acid <=> ADP + 6-Phospho-D-gluconate (R01737, EC 2.7.1.12). Catalysed by gluconokinase: RMN56_26085; gluconokinase: RMN56_06250, RMN56_22490.
- Formaldehyde => Formate. S-(Hydroxymethyl)glutathione + NAD+ <=> S-Formylglutathione + NADH + H+ (R06983, EC 1.1.1.284). Catalysed by S-(hydroxymethyl)glutathione dehydrogenase / alcohol dehydrogenase: RMN56_00660.
- D-Glucono-1,5-lactone => D-Gluconic acid. D-Glucono-1,5-lactone + H2O <=> D-Gluconic acid (R01519, EC 3.1.1.17). Catalysed by gluconolactonase: RMN56_08860.

Other genes on the map
- RMN56_15035: glucose 1-dehydrogenase [K22969; EC 1.1.1.47]

Modules complete in this genome
- Citrate cycle, first carbon oxidation, oxaloacetate => 2-oxoglutarate (M00010)
- Citrate cycle, second carbon oxidation, 2-oxoglutarate => oxaloacetate (M00011)
- Glycolysis, core module involving three-carbon compounds (M00002)
- Pentose phosphate pathway (Pentose phosphate cycle) (M00004)
- PRPP biosynthesis, ribose-5P => PRPP (M00005)
- Pentose phosphate pathway, oxidative phase, glucose-6P => ribulose-5P (M00006)
- Glycolysis (Embden-Meyerhof pathway), glucose => pyruvate (M00001)
- Pentose phosphate pathway, non-oxidative phase, fructose-6P => ribose-5P (M00007)
- Citrate cycle (TCA cycle, Krebs cycle) (M00009)
- Glycine cleavage system (M00621)
- Phosphate acetyltransferase-acetate kinase pathway, acetyl-CoA => acetate (M00579)
- CAM (Crassulacean acid metabolism), dark (M00168)
- Pyruvate oxidation, pyruvate => acetyl-CoA (M00307)
